One subsystem of 632.0 (lanl/friendlyNets), a genome-scale metabolic model of Yersinia pestis: 10 reactions and 8 genes.
The model file names no subsystems; reactions are grouped by the subsystem or pathway that their identifiers have in BiGG, VMH, KEGG or MetaCyc, so a group may be only a fragment of its pathway.

reaction | equation | compartment | EC | gene rule | PMID
ATP:alpha-D-glucose-1-phosphate adenylyltransferase | ATP + Glucose-1-phosphate -> ADPglucose + PPi | cytosol | 2.7.7.27 | AJJ40784.1 | -
alpha,alpha-Trehalose-6-phosphate phosphoglucohydrolase | Trehalose 6-phosphate + H2O <-> D-glucose-6-phosphate + D-Glucose | cytosol | 3.2.1.122, 3.2.1.93 | AJJ41312.1 | -
Amylomaltase (maltotetraose) | Maltose + Maltotetraose <-> D-Glucose + Maltopentaose | cytosol | 2.4.1.25, 2.4.1.8, 3.2.1.20 | AJJ38801.1 | -
Maltose:phosphate 1-beta-D-glucosyltransferase | Phosphate + Maltose <-> beta-D-Glucose 1-phosphate + D-Glucose | cytosol | 2.4.1.8 | AJJ40762.1 | -
Amylomaltase (maltopentaose) | Maltose + Maltopentaose <-> Maltohexaose + D-Glucose | cytosol | 2.4.1.25, 2.4.1.8, 3.2.1.20 | AJJ38801.1 | -
Amylomaltase (maltotriose) | Maltose + Amylotriose <-> D-Glucose + Maltotetraose | cytosol | 2.4.1.25, 2.4.1.8, 3.2.1.20 | AJJ38801.1 | -
Maltodextrin glucosidase (maltotriose) | H2O + Amylotriose <-> D-Glucose + Maltose | cytosol | 2.4.1.8, 3.2.1.20 | AJJ38448.1 | -
maltose glucohydrolase | Maltose + H2O -> 2 D-Glucose | cytosol | 3.2.1.20 | AJJ38448.1 or AJJ40448.1 | -
CTP:alpha-D-glucose-1-phosphate cytidylyltransferase | CTP + Glucose-1-phosphate -> PPi + CDP-glucose | cytosol | 2.7.7.33 | AJJ38660.1 | -
cellobiose glucohydrolase | CELB + H2O -> 2 D-Glucose | cytosol | 3.2.1.21, 3.2.1.74 | AJJ39732.1 | -

Subsystem: Starch and sucrose metabolism